# Cardiolipin Biosynthesis CL(10:0/i-17:0/i-19:0/21:0) (PW258186)

Organism: Mus musculus
Category: Metabolic
Propagated by homology from PW183714

## Description
Cardiolipin (CL) is an important component of the inner mitochondrial membrane where it constitutes about 20% of the total lipid composition. It is essential for the optimal function of numerous enzymes that are involved in mitochondrial energy metabolism (Wikipedia). Cardiolipin biosynthesis occurs mainly in the mitochondria, but there also exists an alternative synthesis route for CDP-diacylglycerol that takes place in the endoplasmic reticulum. This second route may supplement this pathway. All membrane-localized enzymes are coloured dark green in the image. First, dihydroxyacetone phosphate (or glycerone phosphate) from glycolysis is used by the cytosolic enzyme glycerol-3-phosphate dehydrogenase [NAD(+)] to synthesize sn-glycerol 3-phosphate. Second, the mitochondrial outer membrane enzyme glycerol-3-phosphate acyltransferase esterifies an acyl-group to the sn-1 position of sn-glycerol 3-phosphate to form 1-acyl-sn-glycerol 3-phosphate (lysophosphatidic acid or LPA). Third, the enzyme 1-acyl-sn-glycerol-3-phosphate acyltransferase converts LPA into phosphatidic acid (PA or 1,2-diacyl-sn-glycerol 3-phosphate) by esterifying an acyl-group to the sn-2 position of the glycerol backbone. PA is then transferred to the inner mitochondrial membrane to continue cardiolipin synthesis. Fourth, magnesium-dependent phosphatidate cytidylyltransferase catalyzes the conversion of PA into CDP-diacylglycerol. Fifth, CDP-diacylglycerol--glycerol-3-phosphate 3-phosphatidyltransferase synthesizes phosphatidylglycerophosphate (PGP). Sixth, phosphatidylglycerophosphatase and protein-tyrosine phosphatase dephosphorylates PGP to form phosphatidylglycerol (PG). Last, cardiolipin synthase catalyzes the synthesis of cardiolipin by transferring a phosphatidyl group from a second CDP-diacylglycerol to PG. It requires a divalent metal cation cofactor.